. (ModelSEED/MicrobiomeNotebooks): Lysine degradation
Organism: an organism or community that the file does not name
6 reactions and 3 genes.
The model file names no subsystems; reactions are grouped by the subsystem or pathway that their identifiers have in BiGG, VMH, KEGG or MetaCyc, so a group may be only a fragment of its pathway.

1. L-lysine carboxy-lyase (cadaverine-forming) (rxn00322_c0), EC 4.1.1.18
   L-Lysine + H+ -> CO2 + Cadaverine  (cytosol)
   Genes: MHBJAE_04160

2. L-Lysine 2,3-aminomutase (rxn00321_c0), EC 5.4.3.2
   L-Lysine <-> L-beta-Lysine  (cytosol)
   Genes: MHBJAE_20745

3. 6-Amino-2-oxohexanoate cyclation (rxn02916_c0)
   2-Oxo-6-aminocaproate -> H2O + H+ + delta1-Piperideine-2-carboxylate  (cytosol)

4. N6-(L-1,3-Dicarboxypropyl)-L-lysine:NADP+ oxidoreductase (L-lysine-forming) (rxn00511_c0), EC 1.5.1.8
   NADPH + 2-Oxoglutarate + L-Lysine + H+ -> H2O + NADP + Saccharopine  (cytosol)

5. N6-(L-1,3-Dicarboxypropyl)-L-lysine:NAD+ oxidoreductase (rxn01662_c0), EC 1.5.1.9
   H2O + NAD + Saccharopine <-> NADH + L-Glutamate + H+ + 2-Aminoadipate 6-semialdehyde  (cytosol)
   Genes: MHBJAE_08770

6. L-2-Aminoadipate-6-semialdehyde:NAD+ 6-oxidoreductase (rxn02226_c0), EC 1.2.1.31
   H2O + NAD + 2-Aminoadipate 6-semialdehyde -> NADH + 2 H+ + L-2-Aminoadipate  (cytosol)

Genes: MHBJAE_04160, MHBJAE_20745, MHBJAE_08770